YT_bin_21_pep (JianfengLiu1/Biohydrogen_GEMs_iMeta): Metabolite Repair
Organism: an organism or community that the file does not name
6 reactions and 1 gene.
The model file names no subsystems; reactions are grouped by the subsystem or pathway that their identifiers have in BiGG, VMH, KEGG or MetaCyc, so a group may be only a fragment of its pathway.

- H2O + Nicotinamide adenine dinucleotide - reduced => (R)-NADHX in the cytosol. NADH hydratase, spontaneous (no gene).
- Adenosine 5'-(3-{5-[(2S)-5-carbamoyl-2-hydroxy-3,4-dihydropyridin-1-yl]-5-deoxy-?-D-ribofuranosyl} dihydrogen diphosphate) <=> (R)-NADHX in the cytosol. NADHX epimerase, encoded by YT_bin_21_GM000018.
- ADP + Adenosine 5'-(3-{5-[(2S)-5-carbamoyl-2-hydroxy-3,4-dihydropyridin-1-yl]-5-deoxy-?-D-ribofuranosyl} dihydrogen diphosphate) => AMP + H+ + Nicotinamide adenine dinucleotide - reduced + Phosphate in the cytosol. NADHX dehydratase, encoded by YT_bin_21_GM000018.
- H2O + Nicotinamide adenine dinucleotide phosphate - reduced => (R)-NADPHX in the cytosol. NADPH hydratase, spontaneous (no gene).
- (R)-NADPHX <=> (S)-NADPHX in the cytosol. NADPHX epimerase, encoded by YT_bin_21_GM000018.
- ADP + (S)-NADPHX => AMP + H+ + Nicotinamide adenine dinucleotide phosphate - reduced + Phosphate in the cytosol. NADPHX dehydratase, encoded by YT_bin_21_GM000018.